One subsystem of AGORA2 Clostridium botulinum NCTC 2916, a genome-scale metabolic model of Clostridium botulinum NCTC 2916, version 2.01: 3 reactions and 1 gene.

reaction | equation | compartment | EC | gene rule | PMID
3-fluorocyclohexadiene-cis,cis-1,2-diol-1-carboxylate:NAD+oxidoreductase (decarboxylating) | 3-Fluorocyclohexadiene-cis,cis-1,2-diol-1-carboxylate + NAD+ → 3-Fluorocatechol + CO2 + NADH | cytosol | - | CBN_RS06070 | -
4-fluorocyclohexadiene-cis,cis-1,2-diol-1-carboxylate:NAD+oxidoreductase (decarboxylating) | 4-Fluorocyclohexadiene-cis,cis-1,2-diol-1-carboxylate + NAD+ ⇌ 4-Fluorocatechol + CO2 + NADH | cytosol | - | CBN_RS06070 | -
5-Fluorocyclohexadiene-cis,cis-1,2-diol-1-carboxylate:NAD+oxidoreductase (decarboxylating) | 5-Fluorocyclohexadiene-cis,cis-1,2-diol-1-carboxylate + NAD+ ⇌ 4-Fluorocatechol + CO2 + NADH | cytosol | - | CBN_RS06070 | -

Subsystem: Fluorobenzoate degradation